Thiamine metabolism in Ammonifex degensii KC4
Subsystem of KBase model GCF_000024605.1, a genome-scale metabolic model of Ammonifex degensii KC4. It holds 4 reactions and 3 genes.
The model file names no subsystems; reactions are grouped by the subsystem or pathway that their identifiers have in BiGG, VMH, KEGG or MetaCyc, so a group may be only a fragment of its pathway.

- Pyruvate + H+ + Glyceraldehyde3-phosphate -> CO2 + 1-deoxy-D-xylulose5-phosphate in the cytosol. 1-Deoxy-D-xylulose-5-phosphate pyruvate-lyase (carboxylating) (EC 2.2.1.7), encoded by ADEG_RS07060.
- ATP + H+ + 4-Amino-5-phosphomethyl-2-methylpyrimidine -> ADP + 4-Amino-2-methyl-5-diphosphomethylpyrimidine in the cytosol. ATP:4-amino-2-methyl-5-phosphomethylpyrimidine phosphotransferase (EC 2.7.4.7), no gene assigned.
- 4-Methyl-5--2-phosphoethyl-thiazole + 4-Amino-2-methyl-5-diphosphomethylpyrimidine <-> PPi + Thiamine phosphate in the cytosol. 2-methyl-4-amino-5-hydroxymethylpyrimidine-diphosphate:4-methyl-5-(2-phosphoethyl)-thiazole 2-methyl-4-aminopyridine-5-methenyltransferase (EC 2.5.1.3), encoded by ADEG_RS00710.
- ATP + H+ + Thiamine phosphate <-> ADP + TPP in the cytosol. ATP:thiamin-phosphate phosphotransferase (EC 2.7.4.16), encoded by ADEG_RS00720.

Genes: ADEG_RS00710, ADEG_RS07060, ADEG_RS00720